Transport [c, p] in Saccharomyces cerevisiae S288C
Subsystem of Model Exported from COBRA Toolbox (hongzhonglu/yeast_GEM_multi_omics_analysis), a genome-scale metabolic model of Saccharomyces cerevisiae S288C. It holds 26 reactions.

reaction | equation | compartment | EC | gene rule | PMID
4-hydroxy-2-oxoglutarate transport | 4-hydroxy-2-oxoglutarate (s_0282) ⇌ 4-hydroxy-2-oxoglutarate (s_0284) | cytoplasm | - | - | -
acetylcarnitine transport | O-acetylcarnitine (s_1237) → O-acetylcarnitine (s_1235) | cytoplasm | - | - | -
AKG transporter, peroxisome | 2-oxoglutarate (s_0180) ⇌ 2-oxoglutarate (s_0184) | cytoplasm | - | - | -
aspartate-glutamate transporter | L-aspartate (s_0973) + L-glutamate (s_0995) ⇌ L-aspartate (s_0976) + L-glutamate (s_0991) | cytoplasm | - | - | -
carnitine transport | (R)-carnitine (s_0021) → (R)-carnitine (s_0024) | cytoplasm | - | - | -
carnitine-acetylcarnitine carrier | (R)-carnitine (s_0021) + O-acetylcarnitine (s_1237) → (R)-carnitine (s_0024) + O-acetylcarnitine (s_1235) | cytoplasm | - | - | -
CO2 transport | CO2 (s_0456) ⇌ CO2 (s_0462) | cytoplasm | - | - | -
coenzyme A transport | CoA (s_0534) ⇌ CoA (s_0529) | cytoplasm | - | - | -
diphosphate transport | diphosphate (s_0633) ⇌ diphosphate (s_0638) | cytoplasm | - | - | -
fatty acid transport | octanoate (s_1248) ⇌ octanoate (s_1253) | cytoplasm | - | - | -
glyoxylate transport | glyoxylate (s_0779) ⇌ glyoxylate (s_0781) | cytoplasm | - | - | -
H+ diffusion | H+ (s_0794) ⇌ H+ (s_0801) | cytoplasm | - | - | -
L-erythro-4-hydroxyglutamate transport | erythro-4-hydroxy-L-glutamic acid (s_0677) ⇌ erythro-4-hydroxy-L-glutamic acid (s_0679) | cytoplasm | - | - | -
NMN transport | NMN (s_1224) ⇌ NMN (s_1228) | cytoplasm | - | - | -
O2 transport | oxygen (s_1275) ⇌ oxygen (s_1279) | cytoplasm | - | - | -
oxidized thioredoxin transport | TRX1 disulphide (s_1620) ⇌ TRX1 disulphide (s_1623) | cytoplasm | - | - | -
reduced thioredoxin transport | TRX1 (s_1616) ⇌ TRX1 (s_1619) | cytoplasm | - | - | -
tyrosine transport | L-tyrosine (s_1051) ⇌ L-tyrosine (s_1054) | cytoplasm | - | - | -
water diffusion | H2O (s_0803) ⇌ H2O (s_0809) | cytoplasm | - | - | -
butyrate (n-C4:0) transport, cytoplasm-peroxisome | butyrate (s_2828) ⇌ butyrate (s_2882) | cytoplasm | - | - | -
hexanoate (n-C6:0) transport, cytoplasm-peroxisome | hexanoate (s_2829) ⇌ hexanoate (s_2883) | cytoplasm | - | - | -
3-(4-hydroxyphenyl)pyruvate transport | 3-(4-hydroxyphenyl)pyruvate (s_0204) + H+ (s_0794) ⇌ 3-(4-hydroxyphenyl)pyruvate (s_0206) + H+ (s_0801) | cytoplasm | - | - | -
propionate transport, cytosol | propionate (s_4251) ⇌ propionate (s_4250) | cytoplasm | - | - | -
citrate/isocitrate antiport | citrate (s_0522) + isocitrate (s_0942) ⇌ citrate (s_0525) + isocitrate (s_0940) | cytoplasm | - | - | -
citrate/malate antiport | (S)-malate (s_0066) + citrate (s_0525) ⇌ (S)-malate (s_0069) + citrate (s_0522) | cytoplasm | - | - | -
malate/oxaloacetate shuttle | (S)-malate (s_0069) + oxaloacetate (s_1271) ⇌ (S)-malate (s_0066) + oxaloacetate (s_1274) | cytoplasm | - | - | -